A KEGG organism pathway
Organism: Bacteroides fragilis 638R (Prokaryotes > Bacteria > Bacteroidota > Bacteroides)
Derived from the reference map by orthology, which does not show that the pathway is active here.

## Genes
* BF638R_3132: putative endonuclease [K10773; EC 3.2.2.-, 4.2.99.18]
* ung (BF638R_3682): putative uracil-DNA glycosylase [K03648; EC 3.2.2.27]
* BF638R_3340: putative uracil-DNA glycosylase [K03648; EC 3.2.2.27]
* BF638R_1567: putative A/G-specific adenine glycosylase [K03575; EC 3.2.2.31]
* tag (BF638R_3779): putative DNA-3-methyladenine glycosylase I [K01246; EC 3.2.2.20]
* exoA (BF638R_2579): exodeoxyribonuclease [K01142; EC 3.1.11.2]
* nfo (BF638R_1258): putative endonuclease IV [K01151; EC 3.1.21.2]
* polA (BF638R_0091): putative DNA polymerase I [K02335; EC 2.7.7.7]
* BF638R_3780: putative single-stranded-DNA-specific exonuclease [K07462; EC 3.1.-.-]
* ligA (BF638R_2445): putative DNA ligase [K01972; EC 6.5.1.2]

This pathway is Base excision repair - Bacteroides fragilis 638R.
KEGG pathway bfg03410
Class: Genetic Information Processing > Replication and repair
